nies144 (asaldivar93/haematococcus_lacustris): G_Transport, glyoxysome
Organism: an organism or community that the file does not name
27 reactions and 18 genes.

1. 2-Phosphoglycolate transport via passive diffusion, glyoxysomal
   2-Phosphoglycolate [glyoxysome] <=> 2-Phosphoglycolate [cytoplasm]
   MetaNetX MNXR94823

2. 3-Phospho-D-glycerate transport, glycosome to cytosol
   3-Phospho-D-glycerate [glyoxysome] <=> 3-Phospho-D-glycerate [cytoplasm]
   MetaNetX MNXR94974

3. Acetyl-CoA:CoA antiporter, glyoxysomal
   Acetyl-CoA [cytoplasm] + CoA [glyoxysome] <=> Acetyl-CoA [glyoxysome] + CoA [cytoplasm]
   MetaNetX MNXR95224

4. citrate transport, glyoxysome
   Citrate [cytoplasm] <=> Citrate [glyoxysome]
   Rhea 33183; MetaNetX MNXR96756

5. CO2 peroxisomal transport
   CO2 [cytoplasm] <=> CO2 [glyoxysome]

6. CoA transport, glyxosyome
   CoA [cytoplasm] + H+ [cytoplasm] <=> CoA [glyoxysome] + H+ [glyoxysome]

7. fatty acyl-CoA peroxisomal transport via ABC system (4:0)
   ATP [cytoplasm] + Butanoyl-CoA [glyoxysome] + H2O [cytoplasm] => ADP [cytoplasm] + Butanoyl-CoA [cytoplasm] + H+ [cytoplasm] + Phosphate [cytoplasm]
   Genes: GFH22678.1 or GFH08660.1 or GFH18731.1 or GFH15578.1 or GFH21402.1 or GFH24318.1 or GFH26596.1 or GFH12907.1 or GFH12382.1 or GFH15578.1 or GFH21402.1 or GFH24318.1 or GFH12907.1
   MetaNetX MNXR99123

8. formate transport out via proton symport, glyoxysomal
   Formate [glyoxysome] + H+ [glyoxysome] => Formate [cytoplasm] + H+ [cytoplasm]
   Genes: GFH23166.1
   MetaNetX MNXR99621

9. glyoxylate transport, peroxisomal
   Glyoxylate [cytoplasm] <=> Glyoxylate [glyoxysome]
   Genes: GFH13985.1 or GFH08677.1

10. H2O transport, peroxisomal
   H2O [cytoplasm] <=> H2O [glyoxysome]
   Genes: GFH21904.1 or GFH21904.1 or GFH21904.1 or GFH21904.1

11. NADH transport, glyoxysome
   H+ [cytoplasm] + NADH [cytoplasm] <=> H+ [glyoxysome] + NADH [glyoxysome]

12. nad transport, glycosomal
   NAD+ [glyoxysome] <=> NAD+ [cytoplasm]
   MetaNetX MNXR101900

13. Ammonium transporter, glyoxysomal
   Ammonium [cytoplasm] <=> Ammonium [glyoxysome]
   Genes: GFH19375.1 or GFH19375.1 or GFH19375.1

14. O2 transport glycosome
   O2 [cytoplasm] <=> O2 [glyoxysome]

15. phosphate peroxisomal transport via proton symport
   H+ [cytoplasm] + Phosphate [cytoplasm] <=> H+ [glyoxysome] + Phosphate [glyoxysome]
   Genes: GFH06739.1 or GFH06739.1
   Rhea 32823; MetaNetX MNXR102871

16. 10-Formyltetrahydrofolate glyoxysomal transport via diffusion
   10-Formyltetrahydrofolate [cytoplasm] <=> 10-Formyltetrahydrofolate [glyoxysome]
   MetaNetX MNXR94672

17. Acetoacetate transport via diffusion, glyoxysome
   Acetoacetate [cytoplasm] <=> Acetoacetate [glyoxysome]
   Rhea 29751; MetaNetX MNXR95208

18. acetaldehyde transport via diffusion, glyoxysome
   Acetaldehyde [cytoplasm] <=> Acetaldehyde [glyoxysome]
   MetaNetX MNXR95212

19. Amino acid transporter (ala-L), glyoxysomal
   L-Alanine [cytoplasm] + H+ [cytoplasm] <=> L-Alanine [glyoxysome] + H+ [glyoxysome]
   Genes: GFH09906.1 or GFH16521.1 or GFH23972.1
   Rhea 29443; MetaNetX MNXR95704

20. ethanol transport via diffusion, glyoxysome
   Ethanol [cytoplasm] <=> Ethanol [glyoxysome]
   Rhea 35267; MetaNetX MNXR97980

21. FADH2 transport, glyoxysome
   FADH2 [cytoplasm] <=> FADH2 [glyoxysome]
   Genes: GFH15578.1 or GFH21402.1 or GFH24318.1 or GFH12907.1
   MetaNetX MNXR99212

22. FAD transport by facilitated diffusion, glyoxysome
   FAD [cytoplasm] <=> FAD [glyoxysome]
   MetaNetX MNXR99217

23. glycolate transport, glyoxysome
   Glycolate [cytoplasm] <=> Glycolate [glyoxysome]

24. Amino acid transporter (gly), glyoxysomal
   Glycine [cytoplasm] + H+ [cytoplasm] <=> Glycine [glyoxysome] + H+ [glyoxysome]
   Genes: GFH09906.1 or GFH16521.1 or GFH23972.1
   Rhea 28899; MetaNetX MNXR100368

25. hydrogen peroxide transport via diffusion, glyoxysome
   Hydrogen peroxide [cytoplasm] <=> Hydrogen peroxide [glyoxysome]

26. NADPH transport, glyoxysome
   NADPH [cytoplasm] <=> NADPH [glyoxysome]

27. NADP transport, glyoxysome
   NADP+ [cytoplasm] <=> NADP+ [glyoxysome]

Genes: GFH22678.1, GFH08660.1, GFH18731.1, GFH15578.1, GFH21402.1, GFH24318.1, GFH26596.1, GFH12907.1, GFH12382.1, GFH23166.1, GFH13985.1, GFH08677.1, GFH21904.1, GFH19375.1, GFH06739.1, GFH09906.1, GFH16521.1, GFH23972.1